One subsystem of AGORA2 Staphylococcus aureus subsp aureus IS 55, a genome-scale metabolic model of Staphylococcus aureus subsp aureus IS 55, version 2.01: 10 reactions and 4 genes.

1. DCMP Deaminase, EC 3.5.4.12
   dCMP + Water + proton <=> dUMP + Ammonium  (cytosol)
   Genes: IS55_0386

2. 5-Nucleotidase (dUMP), EC 3.1.3.5, 3.1.3.89
   dUMP + Water => Deoxyuridine + hydrogenphosphate  (cytosol)
   Genes: IS55_1612

3. 5-Nucleotidase (UMP), EC 3.1.3.5
   Water + UMP => hydrogenphosphate + Uridine  (cytosol)
   Genes: IS55_1612

4. Pyrimidine-Nucleoside Phosphorylase (Uracil), EC 2.4.2.2, 2.4.2.3
   hydrogenphosphate + Uridine <=> alpha-D-Ribose 1-phosphate + uracil  (cytosol)
   Genes: IS55_2099

5. pyrimidine nucleoside phosphorylase cytosine, EC 2.4.2.2
   cytosine + alpha-D-Ribose 1-phosphate <=> Cytidine + hydrogenphosphate  (cytosol)
   Genes: IS55_2099

6. Cytidine Deaminase, EC 3.5.4.5
   Cytidine + Water + proton => Ammonium + Uridine  (cytosol)
   Genes: IS55_0366

7. 5-Nucleotidase (dCMP), EC 3.1.3.5, 3.1.3.89
   dCMP + Water => Deoxycytidine + hydrogenphosphate  (cytosol)
   Genes: IS55_1612

8. Deoxycytidine Deaminase, EC 3.5.4.5
   Deoxycytidine + Water + proton => Deoxyuridine + Ammonium  (cytosol)
   Genes: IS55_0366

9. 5-Nucleotidase (CMP), EC 3.1.3.5, 3.1.3.91
   CMP + Water => Cytidine + hydrogenphosphate  (cytosol)
   Genes: IS55_1612

10. 5-Nucleotidase (dTMP), EC 3.1.3.35, 3.1.3.5, 3.1.3.89
   dTMP + Water => hydrogenphosphate + Thymidine  (cytosol)
   Genes: IS55_1612

Genes: IS55_0366, IS55_0386, IS55_1612, IS55_2099

Subsystem: Pyrimidine catabolism